KBase model GCF_002211785.1: Lipopolysaccharide Biosynthesis / Recycling
Organism: Francisella halioticida
10 reactions.
The model file names no subsystems; reactions are grouped by the subsystem or pathway that their identifiers have in BiGG, VMH, KEGG or MetaCyc, so a group may be only a fragment of its pathway.

1. LPS heptose kinase I (LPS core synthesis) (rxn08708_c0)
   ATP + heptosyl-heptosyl-kdo2-lipidA => ADP + 4 H+ + phospho-heptosyl-heptosyl-kdo2-lipidA  (cytosol)

2. heptosyltransferase III (LPS core synthesis) (rxn08712_c0)
   ADP-L-glycero-D-manno-heptose + phospho-heptosyl-heptosyl-kdo2-lipidA => ADP + heptosyl-phospho-heptosyl-heptosyl-kdo2-lipidA  (cytosol)

3. LPS heptose kinase II (LPS core synthesis) (rxn08709_c0)
   ATP + heptosyl-phospho-heptosyl-heptosyl-kdo2-lipidA => ADP + H+ + phospho-heptosyl-phospho-heptosyl-heptosyl-kdo2-lipidA  (cytosol)

4. 3-deoxy-D-manno-octulosonic acid transferase III (LPS core biosynthesis) (rxn08954_c0)
   CMP-KDO + phospho-heptosyl-phospho-heptosyl-heptosyl-kdo2-lipidA => CMP + H+ + kdo-phospho-heptosyl-phospho-heptosyl-heptosyl-kdo2-lipidA  (cytosol)

5. rhamnosyltransferase I (LPS core biosynthesis) (rxn09225_c0)
   4 H+ + dTDP-rhamnose + kdo-phospho-heptosyl-phospho-heptosyl-heptosyl-kdo2-lipidA => dTDP + inner core oligosaccharide lipid A  (cytosol)

6. glucosyltransferase I (LPS core synthesis) (rxn08618_c0)
   UDP-glucose + inner core oligosaccharide lipid A => UDP + 4 H+ + glucosyl-inner core oligosaccharide lipid A  (cytosol)

7. galactosyltransferase I (LPS core synthesis) (rxn08583_c0)
   UDP-glucose + glucosyl-inner core oligosaccharide lipid A => UDP + galactosyl-glucosyl-inner core oligosaccharide lipid A  (cytosol)

8. glucosyltransferase II (LPS core synthesis) (rxn08619_c0)
   UDP-glucose + galactosyl-glucosyl-inner core oligosaccharide lipid A => UDP + glucosyl-galactosyl-glucosyl-inner core oligosaccharide lipid A  (cytosol)

9. glucosyltransferase III (LPS core synthesis) (rxn08620_c0)
   UDP-glucose + glucosyl-galactosyl-glucosyl-inner core oligosaccharide lipid A => UDP + glucosyl-glucosyl-galactosyl-glucosyl-inner core oligosaccharide lipid A  (cytosol)

10. heptosyltransferase IV (LPS core synthesis) (rxn08713_c0)
   ADP-L-glycero-D-manno-heptose + glucosyl-glucosyl-galactosyl-glucosyl-inner core oligosaccharide lipid A => ADP + core oligosaccharide lipid A  (cytosol)